Membrane Lipid Metabolism in an organism or community that the file does not name
Subsystem of 3B05 (sirno/niche_expansion_data), a genome-scale metabolic model of an organism or community that the file does not name. It holds 61 reactions and 33 genes.
The model file names no subsystems; reactions are grouped by the subsystem or pathway that their identifiers have in BiGG, VMH, KEGG or MetaCyc, so a group may be only a fragment of its pathway.

1. Acyl-CoA dehydrogenase (butanoyl-CoA) (ACOAD1f), EC 1.3.99.3
   Butanoyl-CoA + Flavin adenine dinucleotide oxidized <-> Crotonoyl-CoA + Flavin adenine dinucleotide reduced  (cytosol)
   Genes: SEED_fig_75687_3_peg_1655 or SEED_fig_75687_3_peg_2146

2. 3-hydroxyacyl-CoA dehydratase (3-hydroxybutanoyl-CoA) (ECOAH1), EC 4.2.1.55
   (S)-3-Hydroxybutanoyl-CoA <-> Crotonoyl-CoA + H2O  (cytosol)
   Genes: SEED_fig_75687_3_peg_1676 or SEED_fig_75687_3_peg_1886 or SEED_fig_75687_3_peg_2153

3. Acyl-CoA dehydrogenase (hexanoyl-CoA) (ACOAD2f), EC 1.3.99.3
   Flavin adenine dinucleotide oxidized + Hexanoyl-CoA (n-C6:0CoA) <-> Flavin adenine dinucleotide reduced + Trans-Hex-2-enoyl-CoA  (cytosol)
   Genes: SEED_fig_75687_3_peg_1655 or SEED_fig_75687_3_peg_2146

4. 3-hydroxyacyl-CoA dehydratase (3-hydroxyhexanoyl-CoA) (ECOAH2), EC 4.2.1.74
   (S)-3-Hydroxyhexanoyl-CoA <-> H2O + Trans-Hex-2-enoyl-CoA  (cytosol)
   Genes: SEED_fig_75687_3_peg_1660 or SEED_fig_75687_3_peg_1676 or SEED_fig_75687_3_peg_1886 or SEED_fig_75687_3_peg_2153

5. Acyl-CoA dehydrogenase (octanoyl-CoA) (ACOAD3f), EC 1.3.99.3
   Flavin adenine dinucleotide oxidized + Octanoyl-CoA (n-C8:0CoA) <-> Flavin adenine dinucleotide reduced + Trans-Oct-2-enoyl-CoA  (cytosol)
   Genes: SEED_fig_75687_3_peg_1655 or SEED_fig_75687_3_peg_2146

6. 3-hydroxyacyl-CoA dehydratase (3-hydroxyoctanoyl-CoA) (ECOAH3), EC 4.2.1.74
   (S)-3-Hydroxyoctanoyl-CoA <-> H2O + Trans-Oct-2-enoyl-CoA  (cytosol)
   Genes: SEED_fig_75687_3_peg_1660 or SEED_fig_75687_3_peg_1676 or SEED_fig_75687_3_peg_1886 or SEED_fig_75687_3_peg_2153

7. Acyl-CoA dehydrogenase (dodecanoyl-CoA) (ACOAD5f), EC 1.3.99.3
   Dodecanoyl-CoA (n-C12:0CoA) + Flavin adenine dinucleotide oxidized -> Trans-Dodec-2-enoyl-CoA + Flavin adenine dinucleotide reduced  (cytosol)
   Genes: SEED_fig_75687_3_peg_1655 or SEED_fig_75687_3_peg_2146

8. 3-hydroxyacyl-CoA dehydratase (3-hydroxydodecanoyl-CoA) (ECOAH5), EC 4.2.1.74
   (S)-3-Hydroxydodecanoyl-CoA <-> Trans-Dodec-2-enoyl-CoA + H2O  (cytosol)
   Genes: SEED_fig_75687_3_peg_1676 or SEED_fig_75687_3_peg_1886 or SEED_fig_75687_3_peg_2153

9. Acyl-CoA dehydrogenase (tetradecanoyl-CoA) (ACOAD6f), EC 1.3.99.3
   Flavin adenine dinucleotide oxidized + Tetradecanoyl-CoA (n-C14:0CoA) <-> Flavin adenine dinucleotide reduced + Trans-Tetradec-2-enoyl-CoA  (cytosol)
   Genes: SEED_fig_75687_3_peg_1655 or SEED_fig_75687_3_peg_2146

10. 3-cis-2-trans-enoyl-CoA isomerase (CTECOAI6), EC 5.3.3.8
   Tetradecenoyl-CoA (n-C14:1CoA) <-> Trans-Tetradec-2-enoyl-CoA  (cytosol)
   Genes: SEED_fig_75687_3_peg_1753 or SEED_fig_75687_3_peg_1886 or SEED_fig_75687_3_peg_2153

11. 3-hydroxyacyl-CoA dehydratase (3-hydroxytetradecanoyl-CoA) (ECOAH6), EC 4.2.1.74
   (S)-3-Hydroxytetradecanoyl-CoA <-> H2O + Trans-Tetradec-2-enoyl-CoA  (cytosol)
   Genes: SEED_fig_75687_3_peg_1660 or SEED_fig_75687_3_peg_1676 or SEED_fig_75687_3_peg_1886 or SEED_fig_75687_3_peg_2153

12. Acyl-CoA dehydrogenase (octadecanoyl-CoA) (ACOAD8f)
   Flavin adenine dinucleotide oxidized + Stearoyl-CoA (n-C18:0CoA) <-> Flavin adenine dinucleotide reduced + Trans-Octadec-2-enoyl-CoA  (cytosol)
   Genes: SEED_fig_75687_3_peg_1655 or SEED_fig_75687_3_peg_2146

13. 3-cis-2-trans-enoyl-CoA isomerase (CTECOAI8), EC 5.3.3.8
   Octadecenoyl-CoA (n-C18:1CoA) <-> Trans-Octadec-2-enoyl-CoA  (cytosol)
   Genes: SEED_fig_75687_3_peg_1753 or SEED_fig_75687_3_peg_1886 or SEED_fig_75687_3_peg_2153

14. 3-hydroxyacyl-CoA dehydratase (3-hydroxyoctadecanoyl-CoA) (ECOAH8), EC 4.2.1.134
   (S)-3-Hydroxyoctadecanoyl-CoA <-> H2O + Trans-Octadec-2-enoyl-CoA  (cytosol)
   Genes: SEED_fig_75687_3_peg_1886 or SEED_fig_75687_3_peg_2153

15. 3-cis-2-trans-enoyl-CoA isomerase (CTECOAI7), EC 5.3.3.8
   Hexadecenoyl-CoA (n-C16:1CoA) <-> Trans-Hexadec-2-enoyl-CoA  (cytosol)
   Genes: SEED_fig_75687_3_peg_1753 or SEED_fig_75687_3_peg_1886 or SEED_fig_75687_3_peg_2153

16. Acyl-CoA dehydrogenase (hexadecanoyl-CoA) (ACOAD7f), EC 1.3.99.3
   Flavin adenine dinucleotide oxidized + Palmitoyl-CoA (n-C16:0CoA) <-> Flavin adenine dinucleotide reduced + Trans-Hexadec-2-enoyl-CoA  (cytosol)
   Genes: SEED_fig_75687_3_peg_1655 or SEED_fig_75687_3_peg_2146

17. 3-hydroxyacyl-CoA dehydratase (3-hydroxyhexadecanoyl-CoA) (ECOAH7), EC 4.2.1.74
   (S)-3-Hydroxyhexadecanoyl-CoA <-> H2O + Trans-Hexadec-2-enoyl-CoA  (cytosol)
   Genes: SEED_fig_75687_3_peg_1660 or SEED_fig_75687_3_peg_1676 or SEED_fig_75687_3_peg_1886 or SEED_fig_75687_3_peg_2153

18. Acetyl-CoA C-acetyltransferase (ACACT1r), EC 2.3.1.9
   2 Acetyl-CoA <-> Acetoacetyl-CoA + Coenzyme A  (cytosol)
   Genes: SEED_fig_75687_3_peg_1677 or SEED_fig_75687_3_peg_334 or SEED_fig_75687_3_peg_3344

19. 3-hydroxyacyl-CoA dehydrogenase (acetoacetyl-CoA) (HACD1), EC 1.1.1.35
   Acetoacetyl-CoA + H+ + Nicotinamide adenine dinucleotide - reduced <-> (S)-3-Hydroxybutanoyl-CoA + Nicotinamide adenine dinucleotide  (cytosol)
   Genes: SEED_fig_75687_3_peg_1886

20. 3-hydroxyacyl-CoA dehydrogenase (acetoacetyl-CoA) (HACD1i), EC 1.1.1.35
   (S)-3-Hydroxybutanoyl-CoA + Nicotinamide adenine dinucleotide -> Acetoacetyl-CoA + H+ + Nicotinamide adenine dinucleotide - reduced  (cytosol)
   Genes: SEED_fig_75687_3_peg_1676 or SEED_fig_75687_3_peg_1753 or SEED_fig_75687_3_peg_1886 or SEED_fig_75687_3_peg_2153

21. 3-ketoacyl-CoA thiolase (KAT1), EC 2.3.1.9
   Acetoacetyl-CoA + Coenzyme A -> 2 Acetyl-CoA  (cytosol)
   Genes: SEED_fig_75687_3_peg_1677

22. Acetyl-CoA C-acyltransferase (butanoyl-CoA) (r) (ACACT2r), EC 2.3.1.9
   Acetyl-CoA + Butanoyl-CoA <-> 3-Oxohexanoyl-CoA + Coenzyme A  (cytosol)
   Genes: SEED_fig_75687_3_peg_1677

23. 3-hydroxyacyl-CoA dehydrogenase (3-oxohexanoyl-CoA) (HACD2), EC 1.1.1.35
   3-Oxohexanoyl-CoA + H+ + Nicotinamide adenine dinucleotide - reduced <-> (S)-3-Hydroxyhexanoyl-CoA + Nicotinamide adenine dinucleotide  (cytosol)
   Genes: SEED_fig_75687_3_peg_1886

24. 3-hydroxyacyl-CoA dehydrogenase (3-oxohexanoyl-CoA) (HACD2i), EC 1.1.1.35
   (S)-3-Hydroxyhexanoyl-CoA + Nicotinamide adenine dinucleotide -> 3-Oxohexanoyl-CoA + H+ + Nicotinamide adenine dinucleotide - reduced  (cytosol)
   Genes: SEED_fig_75687_3_peg_1676 or SEED_fig_75687_3_peg_1753 or SEED_fig_75687_3_peg_1886 or SEED_fig_75687_3_peg_2153

25. Acetyl-CoA C-acyltransferase (hexanoyl-CoA) (r) (ACACT3r), EC 2.3.1.9
   Acetyl-CoA + Hexanoyl-CoA (n-C6:0CoA) <-> 3-Oxooctanoyl-CoA + Coenzyme A  (cytosol)
   Genes: SEED_fig_75687_3_peg_1677

26. 3-hydroxyacyl-CoA dehydrogenase (3-oxooctanoyl-CoA) (HACD3), EC 1.1.1.35
   3-Oxooctanoyl-CoA + H+ + Nicotinamide adenine dinucleotide - reduced <-> (S)-3-Hydroxyoctanoyl-CoA + Nicotinamide adenine dinucleotide  (cytosol)
   Genes: SEED_fig_75687_3_peg_1886

27. 3-hydroxyacyl-CoA dehydrogenase (3-oxooctanoyl-CoA) (HACD3i), EC 1.1.1.35
   (S)-3-Hydroxyoctanoyl-CoA + Nicotinamide adenine dinucleotide -> 3-Oxooctanoyl-CoA + H+ + Nicotinamide adenine dinucleotide - reduced  (cytosol)
   Genes: SEED_fig_75687_3_peg_1676 or SEED_fig_75687_3_peg_1753 or SEED_fig_75687_3_peg_1886 or SEED_fig_75687_3_peg_2153

28. Acetyl-CoA C-acyltransferase (octanoyl-CoA) (r) (ACACT4r), EC 2.3.1.9
   Acetyl-CoA + Octanoyl-CoA (n-C8:0CoA) <-> 3-Oxodecanoyl-CoA + Coenzyme A  (cytosol)
   Genes: SEED_fig_75687_3_peg_1677

29. 3-hydroxyacyl-CoA dehydrogenase (3-oxodecanoyl-CoA) (HACD4), EC 1.1.1.35
   3-Oxodecanoyl-CoA + H+ + Nicotinamide adenine dinucleotide - reduced <-> (S)-3-Hydroxydecanoyl-CoA + Nicotinamide adenine dinucleotide  (cytosol)
   Genes: SEED_fig_75687_3_peg_1886

30. 3-hydroxyacyl-CoA dehydratase (3-hydroxydecanoyl-CoA) (ECOAH4), EC 4.2.1.74
   (S)-3-Hydroxydecanoyl-CoA <-> Trans-Dec-2-enoyl-CoA + H2O  (cytosol)
   Genes: SEED_fig_75687_3_peg_1660 or SEED_fig_75687_3_peg_1676 or SEED_fig_75687_3_peg_1886 or SEED_fig_75687_3_peg_2153

31. Acyl-CoA dehydrogenase (decanoyl-CoA) (ACOAD4f), EC 1.3.99.3
   Decanoyl-CoA (n-C10:0CoA) + Flavin adenine dinucleotide oxidized <-> Trans-Dec-2-enoyl-CoA + Flavin adenine dinucleotide reduced  (cytosol)
   Genes: SEED_fig_75687_3_peg_1655 or SEED_fig_75687_3_peg_2146

32. 3-hydroxyacyl-CoA dehydrogenase (3-oxodecanoyl-CoA) (HACD4i), EC 1.1.1.35
   (S)-3-Hydroxydecanoyl-CoA + Nicotinamide adenine dinucleotide -> 3-Oxodecanoyl-CoA + H+ + Nicotinamide adenine dinucleotide - reduced  (cytosol)
   Genes: SEED_fig_75687_3_peg_1676 or SEED_fig_75687_3_peg_1753 or SEED_fig_75687_3_peg_1886 or SEED_fig_75687_3_peg_2153

33. Acetyl-CoA C-acyltransferase (dodecanoyl-CoA) (r) (ACACT6r), EC 2.3.1.9
   Acetyl-CoA + Dodecanoyl-CoA (n-C12:0CoA) <-> 3-Oxotetradecanoyl-CoA + Coenzyme A  (cytosol)
   Genes: SEED_fig_75687_3_peg_1677

34. 3-hydroxyacyl-CoA dehydrogenase (3-oxotetradecanoyl-CoA) (HACD6), EC 1.1.1.35
   3-Oxotetradecanoyl-CoA + H+ + Nicotinamide adenine dinucleotide - reduced <-> (S)-3-Hydroxytetradecanoyl-CoA + Nicotinamide adenine dinucleotide  (cytosol)
   Genes: SEED_fig_75687_3_peg_1886

35. 3-hydroxyacyl-CoA dehydrogenase (3-oxotetradecanoyl-CoA) (HACD6i), EC 1.1.1.35
   (S)-3-Hydroxytetradecanoyl-CoA + Nicotinamide adenine dinucleotide -> 3-Oxotetradecanoyl-CoA + H+ + Nicotinamide adenine dinucleotide - reduced  (cytosol)
   Genes: SEED_fig_75687_3_peg_1676 or SEED_fig_75687_3_peg_1753 or SEED_fig_75687_3_peg_1886 or SEED_fig_75687_3_peg_2153

36. Acetyl-CoA C-acyltransferase (tetradecanoyl-CoA) (r) (ACACT7r), EC 2.3.1.9
   Acetyl-CoA + Tetradecanoyl-CoA (n-C14:0CoA) <-> 3-Oxohexadecanoyl-CoA + Coenzyme A  (cytosol)
   Genes: SEED_fig_75687_3_peg_1677

37. 3-hydroxyacyl-CoA dehydrogenase (3-oxohexadecanoyl-CoA) (HACD7), EC 1.1.1.35
   3-Oxohexadecanoyl-CoA + H+ + Nicotinamide adenine dinucleotide - reduced <-> (S)-3-Hydroxyhexadecanoyl-CoA + Nicotinamide adenine dinucleotide  (cytosol)
   Genes: SEED_fig_75687_3_peg_1886

38. 3-hydroxyacyl-CoA dehydrogenase (3-oxohexadecanoyl-CoA) (HACD7i), EC 1.1.1.35
   (S)-3-Hydroxyhexadecanoyl-CoA + Nicotinamide adenine dinucleotide -> 3-Oxohexadecanoyl-CoA + H+ + Nicotinamide adenine dinucleotide - reduced  (cytosol)
   Genes: SEED_fig_75687_3_peg_1676 or SEED_fig_75687_3_peg_1753 or SEED_fig_75687_3_peg_1886 or SEED_fig_75687_3_peg_2153

39. Acetyl-CoA acyltransferase (hexadecanoyl-CoA), (r) (ACACT8r)
   3-Oxooctadecanoyl-CoA + Coenzyme A <-> Acetyl-CoA + Palmitoyl-CoA (n-C16:0CoA)  (cytosol)
   Genes: SEED_fig_75687_3_peg_1677

40. Acetyl-CoA carboxylase (ACCOAC), EC 6.4.1.2
   Acetyl-CoA + ATP + Bicarbonate -> ADP + H+ + Malonyl-CoA + Phosphate  (cytosol)
   Genes: SEED_fig_75687_3_peg_2299 or SEED_fig_75687_3_peg_2300 or (SEED_fig_75687_3_peg_2299 and SEED_fig_75687_3_peg_2300) or (SEED_fig_75687_3_peg_1323 and SEED_fig_75687_3_peg_2274 and SEED_fig_75687_3_peg_2793) or (SEED_fig_75687_3_peg_2273 and SEED_fig_75687_3_peg_2274 and SEED_fig_75687_3_peg_2793)

41. Malonyl-CoA-ACP transacylase (MCOATA), EC 2.3.1.86
   Acyl carrier protein + Malonyl-CoA <-> Coenzyme A + Malonyl-[acyl-carrier protein]  (cytosol)
   Genes: SEED_fig_75687_3_peg_1363 or (SEED_fig_75687_3_peg_1361 and SEED_fig_75687_3_peg_1363)

42. Fatty acid biosynthesis (n-C12:0) (C120SN)
   Acetoacetyl-ACP + 14 H+ + 4 Malonyl-[acyl-carrier protein] + 10 Nicotinamide adenine dinucleotide phosphate - reduced -> 4 Acyl carrier protein + 4 CO2 + Dodecanoyl-ACP (n-C12:0ACP) + 5 H2O + 10 Nicotinamide adenine dinucleotide phosphate  (cytosol)
   Genes: SEED_fig_75687_3_peg_1362 or (SEED_fig_75687_3_peg_1360 and SEED_fig_75687_3_peg_1362)

43. Acetyl-CoA ACP transacylase (ACOATA), EC 2.3.1.86
   Acyl carrier protein + Acetyl-CoA <-> Acetyl-ACP + Coenzyme A  (cytosol)
   Genes: SEED_fig_75687_3_peg_1031 or SEED_fig_75687_3_peg_1361 or SEED_fig_75687_3_peg_796

44. Beta-ketoacyl-ACP synthase (KAS14), EC 2.3.1.86
   Acetyl-ACP + H+ + Malonyl-[acyl-carrier protein] -> Acyl carrier protein + Acetoacetyl-ACP + CO2  (cytosol)
   Genes: SEED_fig_75687_3_peg_1031 or SEED_fig_75687_3_peg_1360 or SEED_fig_75687_3_peg_2818 or SEED_fig_75687_3_peg_796

45. Fatty acid biosynthesis (n-C14:0) (C140SN)
   Acetoacetyl-ACP + 17 H+ + 5 Malonyl-[acyl-carrier protein] + 12 Nicotinamide adenine dinucleotide phosphate - reduced -> 5 Acyl carrier protein + 5 CO2 + 6 H2O + Myristoyl-ACP (n-C14:0ACP) + 12 Nicotinamide adenine dinucleotide phosphate  (cytosol)
   Genes: SEED_fig_75687_3_peg_1362 or (SEED_fig_75687_3_peg_1 and SEED_fig_75687_3_peg_2232) or (SEED_fig_75687_3_peg_1360 and SEED_fig_75687_3_peg_1362)

46. Phosphatidic acid synthase (Ecoli) (PASYN_EC)
   Glycerol 3-phosphate + 0.14 Cis-hexadec-9-enoyl-[acyl-carrier protein] (n-C16:1) + 0.04 Myristoyl-ACP (n-C14:0ACP) + Cis-octadec-11-enoyl-[acyl-carrier protein] (n-C18:1) + 0.72 Palmitoyl-ACP (n-C16:0ACP) + 0.1 Cis-tetradec-7-enoyl-[acyl-carrier protein] (n-C14:1) -> 2 Acyl carrier protein + 0.02 Phosphatidate (E.coli)  (cytosol)
   Genes: SEED_fig_75687_3_peg_2246

47. CDP-Diacylglycerol synthetase (Ecoli) (DASYN_EC)
   CTP + H+ + 0.02 Phosphatidate (E.coli) <-> Diphosphate + 0.02 CDPdiacylglycerol (E coli)  (cytosol)
   Genes: SEED_fig_75687_3_peg_2803

48. Phosphatidylglycerol synthase (Ecoli) (PGSA_EC)
   Glycerol 3-phosphate + 0.02 CDPdiacylglycerol (E coli) <-> CMP + H+ + 0.02 Phosphatidylglycerophosphate (Ecoli)  (cytosol)
   Genes: SEED_fig_75687_3_peg_1335

49. Phosphatidylglycerol phosphate phosphatase (Ecoli) (PGPP_EC), EC 3.1.3.27
   H2O + 0.02 Phosphatidylglycerophosphate (Ecoli) -> Phosphate + 0.02 Phosphatidylglycerol (Ecoli)  (cytosol)
   Genes: SEED_fig_75687_3_peg_2918

50. Fatty acid biosynthesis (n-C14:1) (C141SN)
   Acetoacetyl-ACP + 16 H+ + 5 Malonyl-[acyl-carrier protein] + 11 Nicotinamide adenine dinucleotide phosphate - reduced -> 5 Acyl carrier protein + 5 CO2 + 6 H2O + 11 Nicotinamide adenine dinucleotide phosphate + Cis-tetradec-7-enoyl-[acyl-carrier protein] (n-C14:1)  (cytosol)
   Genes: SEED_fig_75687_3_peg_1362

51. Fatty acid biosynthesis (n-C16:0) (C160SN)
   Acetoacetyl-ACP + 20 H+ + 6 Malonyl-[acyl-carrier protein] + 14 Nicotinamide adenine dinucleotide phosphate - reduced -> 6 Acyl carrier protein + 6 CO2 + 7 H2O + 14 Nicotinamide adenine dinucleotide phosphate + Palmitoyl-ACP (n-C16:0ACP)  (cytosol)
   Genes: SEED_fig_75687_3_peg_1362 or (SEED_fig_75687_3_peg_1 and SEED_fig_75687_3_peg_2232) or (SEED_fig_75687_3_peg_1360 and SEED_fig_75687_3_peg_1362)

52. Fatty acid biosynthesis (n-C16:1) (C161SN)
   Acetoacetyl-ACP + 19 H+ + 6 Malonyl-[acyl-carrier protein] + 13 Nicotinamide adenine dinucleotide phosphate - reduced -> 6 Acyl carrier protein + 6 CO2 + 7 H2O + Cis-hexadec-9-enoyl-[acyl-carrier protein] (n-C16:1) + 13 Nicotinamide adenine dinucleotide phosphate  (cytosol)
   Genes: SEED_fig_75687_3_peg_1362

53. Fatty acid biosynthesis (n-C18:1) (C181SN)
   Acetoacetyl-ACP + 22 H+ + 7 Malonyl-[acyl-carrier protein] + 15 Nicotinamide adenine dinucleotide phosphate - reduced -> 7 Acyl carrier protein + 7 CO2 + 8 H2O + 15 Nicotinamide adenine dinucleotide phosphate + Cis-octadec-11-enoyl-[acyl-carrier protein] (n-C18:1)  (cytosol)
   Genes: (SEED_fig_75687_3_peg_1 and SEED_fig_75687_3_peg_2232) or (SEED_fig_75687_3_peg_1360 and SEED_fig_75687_3_peg_1362)

54. 3-hydroxy-myristoyl-ACP synthesis (KAS16)
   Dodecanoyl-ACP (n-C12:0ACP) + 2 H+ + Malonyl-[acyl-carrier protein] + Nicotinamide adenine dinucleotide phosphate - reduced -> (R)-3-Hydroxytetradecanoyl-[acyl-carrier protein] + Acyl carrier protein + CO2 + Nicotinamide adenine dinucleotide phosphate  (cytosol)
   Genes: SEED_fig_75687_3_peg_1362 or SEED_fig_75687_3_peg_796 or (SEED_fig_75687_3_peg_1360 and SEED_fig_75687_3_peg_1362) or (SEED_fig_75687_3_peg_2409 and SEED_fig_75687_3_peg_796) or (SEED_fig_75687_3_peg_3412 and SEED_fig_75687_3_peg_796)

55. Beta-ketoacyl-ACP synthase (2) (KAS15), EC 2.3.1.180
   Acetyl-CoA + H+ + Malonyl-[acyl-carrier protein] -> Acetoacetyl-ACP + CO2 + Coenzyme A  (cytosol)
   Genes: SEED_fig_75687_3_peg_796

56. Malonyl-ACP decarboxylase (MACPD), EC 4.1.1.87
   H+ + Malonyl-[acyl-carrier protein] -> Acetyl-ACP + CO2  (cytosol)
   Genes: SEED_fig_75687_3_peg_1031 or SEED_fig_75687_3_peg_796 or (SEED_fig_75687_3_peg_1112 and SEED_fig_75687_3_peg_1113)

57. Acetyl-CoA C-acyltransferase (decanoyl-CoA) (r) (ACACT5r), EC 2.3.1.9
   3-Oxododecanoyl-CoA + Coenzyme A -> Acetyl-CoA + Decanoyl-CoA (n-C10:0CoA)  (cytosol)
   Genes: SEED_fig_75687_3_peg_1677

58. 3-hydroxyacyl-CoA dehydrogenase (3-oxododecanoyl-CoA) (HACD5), EC 1.1.1.35
   3-Oxododecanoyl-CoA + H+ + Nicotinamide adenine dinucleotide - reduced <-> (S)-3-Hydroxydodecanoyl-CoA + Nicotinamide adenine dinucleotide  (cytosol)
   Genes: SEED_fig_75687_3_peg_1886

59. 3-hydroxyacyl-CoA dehydrogenase (3-oxododecanoyl-CoA) (HACD5i), EC 1.1.1.35
   (S)-3-Hydroxydodecanoyl-CoA + Nicotinamide adenine dinucleotide -> 3-Oxododecanoyl-CoA + H+ + Nicotinamide adenine dinucleotide - reduced  (cytosol)
   Genes: SEED_fig_75687_3_peg_1676 or SEED_fig_75687_3_peg_1753 or SEED_fig_75687_3_peg_1886 or SEED_fig_75687_3_peg_2153

60. 3-hydroxyacyl-CoA dehydrogenase (3-oxooctadecanoyl-CoA), peroxisomal (HACD8), EC 1.1.1.35
   3-Oxooctadecanoyl-CoA + H+ + Nicotinamide adenine dinucleotide - reduced <-> (S)-3-Hydroxyoctadecanoyl-CoA + Nicotinamide adenine dinucleotide  (cytosol)
   Genes: SEED_fig_75687_3_peg_1886

61. 3-hydroxyacyl-CoA dehydrogenase (3-oxooctadecanoyl-CoA) (HACD8i), EC 1.1.1.35
   (S)-3-Hydroxyoctadecanoyl-CoA + Nicotinamide adenine dinucleotide -> 3-Oxooctadecanoyl-CoA + H+ + Nicotinamide adenine dinucleotide - reduced  (cytosol)
   Genes: SEED_fig_75687_3_peg_1753 or SEED_fig_75687_3_peg_1886 or SEED_fig_75687_3_peg_2153